Geraniol degradation in an organism or community that the file does not name
Subsystem of Bacteroides_SEED_model (alejandrocs98/masters-thesis), a genome-scale metabolic model of an organism or community that the file does not name. It holds 3 reactions and 1 gene.
The model file names no subsystems; reactions are grouped by the subsystem or pathway that their identifiers have in BiGG, VMH, KEGG or MetaCyc, so a group may be only a fragment of its pathway.

reaction | equation | compartment | EC | gene rule | PMID
rxn07875 | H2O + NAD + Geranial ⇌ NADH + 2 H+ + Geranic acid | cytosol_0 | 1.2.1.-, 1.2.1.86 | BcWH2_00091 | -
rxn07876 | H2O + NAD + (R)-(+)-Citronellal ⇌ NADH + 2 H+ + Citronellate | cytosol_0 | 1.2.1.- | BcWH2_00091 | -
rxn07885 | H2O + NAD + (S)-(-)-Citronellal ⇌ NADH + 2 H+ + Citronellate | cytosol_0 | 1.2.1.- | BcWH2_00091 | -